Nitrogen metabolism in Nostoc sp. (strain PCC 7120 / UTEX 2576)
Subsystem of Path2Models BMID000000140330, a genome-scale metabolic model of Nostoc sp. (strain PCC 7120 / UTEX 2576). It holds 18 reactions and 17 genes.
The model assigns no subsystems; reactions are grouped by the KEGG pathway of their KEGG reaction, so a group may be only a fragment of its pathway. Arrows are two-way because the pipeline did not curate directions.

- H(+) + L-glutamine zwitterion + ADP + phosphate <=> NH4(+) + ATP + L-glutamate in the intracellular. L-Glutamate:ammonia ligase (ADP-forming) (EC 6.3.1.2), encoded by alr2328 or all2934 or all4774.
- H2O + NADP(+) + L-glutamate <=> H(+) + NH4(+) + 2-oxoglutarate + NADPH in the intracellular. L-Glutamate:NADP+ oxidoreductase (deaminating) (EC 1.4.1.13, 1.4.1.2, 1.4.1.3, 1.4.1.4), encoded by alr4255 or alr4853.
- 2 H(+) + 2 reduced ferredoxin + 2-oxoglutarate + L-glutamine zwitterion <=> 2 oxidized ferredoxin + 2 L-glutamate in the intracellular. L-glutamate:ferredoxin oxidoreductase (transaminating) (EC 1.4.7.1), encoded by alr4344.
- nitrite + 2 oxidized ferredoxin + H2O <=> 2 reduced ferredoxin + nitrate in the intracellular. nitrite:ferredoxin oxidoreductase (EC 1.7.7.2), encoded by alr0612.
- 7 H(+) + nitrite + 6 reduced ferredoxin <=> NH4(+) + 6 oxidized ferredoxin + 2 H2O in the intracellular. Ammonia:ferredoxin oxidoreductase (EC 1.7.7.1), encoded by alr0607.
- 8 H(+) + 8 reduced ferredoxin + 16 H2O + 16 ATP + dinitrogen <=> 2 NH4(+) + 8 oxidized ferredoxin + 16 ADP + 16 phosphate + H2 in the intracellular. reduced ferredoxin:dinitrogen oxidoreductase (ATP-hydrolysing) (EC 1.18.6.1), encoded by all1433 or all1440 or all1454 or all1455 or alr0874 or alr2405.
- H2O + NAD(+) + L-glutamate <=> H(+) + NADH(2-) + NH4(+) + 2-oxoglutarate in the intracellular. L-glutamate:NAD+ oxidoreductase (deaminating) (EC 1.4.1.2, 1.4.1.3, 1.4.1.4), encoded by alr4255 or alr4853.
- H(+) + NADH(2-) + 2-oxoglutarate + L-glutamine zwitterion <=> NAD(+) + 2 L-glutamate in the intracellular. L-glutamate:NAD+ oxidoreductase (transaminating) (EC 1.4.1.14), encoded by alr4255 or alr4853.
- H(+) + 2-oxoglutarate + L-glutamine zwitterion + NADPH <=> NADP(+) + 2 L-glutamate in the intracellular. L-Glutamate:NADP+ oxidoreductase (transaminating) (EC 1.4.1.13), encoded by alr4255 or alr4853.
- H(+) + nitrate + NADPH <=> nitrite + H2O + NADP(+) in the intracellular. nitrite:NADP+ oxidoreductase (EC 1.7.1.1, 1.7.1.2, 1.7.1.3), encoded by alr0612.
- 5 H(+) + nitrite + 3 NADPH <=> NH4(+) + 2 H2O + 3 NADP(+) in the intracellular. Nitrite reductase (NAD(P)H) (EC 1.7.1.4), encoded by alr0607.
- H2O + ATP + 6 a reduced flavodoxin + dinitrogen <=> 2 NH4(+) + 6 an oxidized flavodoxin + ADP + phosphate in the intracellular. Reduced flavodoxin:dinitrogen oxidoreductase (ATP-hydrolysing) (EC 1.19.6.1), encoded by alr2405 or all1440 or all1454 or all1455 or alr0874 or all1433.
- 5 H(+) + 3 NADH(2-) + nitrite <=> NH4(+) + 2 H2O + 3 NAD(+) in the intracellular. NIRBD-RXN.c (EC 1.6.6.-, 1.7.1.4), encoded by alr0607.
- H(+) + NADH(2-) + nitrate <=> nitrite + H2O + NAD(+) in the intracellular. nitrite:NAD+ oxidoreductase (EC 1.17.3.2, 1.7.1.1, 1.7.1.2), encoded by alr0612.
- nitrite + H2O + an oxidized electron acceptor <=> nitrate + AH2 in the intracellular. nitrite:acceptor oxidoreductase (EC 1.7.99.4), encoded by alr0612.
- 6 H(+) + nitrite + 6 ferrocytochrome c <=> NH4(+) + 2 H2O + 6 ferricytochrome c in the intracellular. ammonia:ferricytochrome-c oxidoreductase (EC 1.7.2.2), encoded by alr0607.
- H(+) + bicarbonate <=> CO(2) + H2O in the intracellular. carbonate hydro-lyase (carbon-dioxide-forming) (EC 1.6.5.4, 4.2.1.1), encoded by all2910 or all2929.
- H(+) + CO(2) + carbamate <=> H(+) + isocyanic acid + bicarbonate in the intracellular. Cyanate C-N-lyase (EC 4.2.1.104), encoded by all1291.

Genes: alr4255, alr4853, alr2328, all2934, all4774, alr4344, alr0612, alr0607, all1433, all1440, all1454, all1455, alr0874, alr2405, all2910, all2929, all1291